C_symbiosum (DriesClose/Validation-PaRMMoSaHN): methanol oxidation to formaldehyde IV
Organism: an organism or community that the file does not name
3 reactions and 1 gene.

reaction | equation | compartment | EC | gene rule | PMID
rxn00006_c0: hydrogen-peroxide:hydrogen-peroxide oxidoreductase | 2 H2O2 => 2 H2O + O2 | cytosol | 1.11.1.6, 1.11.1.21 | NOEMGP_01435 | -
rxn00427_c0: methanol:hydrogen-peroxide oxidoreductase | H2O2 + Methanol => 2 H2O + Formaldehyde | cytosol | 1.11.1.6, 1.11.1.21 | NOEMGP_01435 | -
rxn11962_c0: Hydorogen-peroxide:hydrogen-peroxide oxidoreductase | 4 O2 + 2 3-Hydroxyanthranilate => 2 H+ + 2 H2O2 + 2 O2- + Cinnavalininate | cytosol | 1.11.1.6, 1.11.1.21 | NOEMGP_01435 | -